One subsystem of KBase model GCF_000204565.1, a genome-scale metabolic model of Clostridium botulinum BKT015925: 7 reactions and 6 genes.
The model file names no subsystems; reactions are grouped by the subsystem or pathway that their identifiers have in BiGG, VMH, KEGG or MetaCyc, so a group may be only a fragment of its pathway.

reaction | equation | compartment | EC | gene rule | PMID
ATP:thiamine diphosphotransferase | ATP + Thiamin <=> AMP + TPP + H+ | cytosol | 2.7.6.2 | CBC4_RS07440 | -
Thiamin hydrolase | H2O + Thiamin <=> H+ + Toxopyrimidine + 4-Methyl-5--2-hydroxyethyl-thiazole | cytosol | 3.5.99.2 | CBC4_RS03055 | -
ATP:4-amino-5-hydroxymethyl-2-methylpyrimidine 5-phosphotransferase | ATP + Toxopyrimidine <=> ADP + H+ + 4-Amino-5-phosphomethyl-2-methylpyrimidine | cytosol | 2.7.1.49 | CBC4_RS09930 | -
ATP:4-amino-2-methyl-5-phosphomethylpyrimidine phosphotransferase | ATP + H+ + 4-Amino-5-phosphomethyl-2-methylpyrimidine <=> ADP + 4-Amino-2-methyl-5-diphosphomethylpyrimidine | cytosol | 2.7.4.7 | CBC4_RS09930 | -
2-methyl-4-amino-5-hydroxymethylpyrimidine-diphosphate:4-methyl-5-(2-phosphoethyl)-thiazole 2-methyl-4-aminopyridine-5-methenyltransferase | 4-Methyl-5--2-phosphoethyl-thiazole + 4-Amino-2-methyl-5-diphosphomethylpyrimidine <=> PPi + Thiamine phosphate | cytosol | 2.5.1.3 | CBC4_RS09940 | -
ATP:4-methyl-5-(2-hydroxyethyl)-thiazole 2-phosphotransferase | ATP + 4-Methyl-5--2-hydroxyethyl-thiazole <=> ADP + H+ + 4-Methyl-5--2-phosphoethyl-thiazole | cytosol | 2.7.1.50 | CBC4_RS09935 | -
1-Deoxy-D-xylulose-5-phosphate pyruvate-lyase (carboxylating) | Pyruvate + H+ + Glyceraldehyde3-phosphate => CO2 + 1-deoxy-D-xylulose5-phosphate | cytosol | 2.2.1.7 | CBC4_RS06310 | -

Subsystem: Thiamine metabolism